Selenocompound metabolism in Orientia tsutsugamushi
Subsystem of 784.27 (emmamglass/PATHGENN), a genome-scale metabolic model of Orientia tsutsugamushi. It holds 5 reactions and 10 genes.
The model file names no subsystems; reactions are grouped by the subsystem or pathway that their identifiers have in BiGG, VMH, KEGG or MetaCyc, so a group may be only a fragment of its pathway.
The model names genes by KEGG entries, such as rter:IDM49_05390. These are probably homologs, not this organism's own genes.

reaction | equation | compartment | EC | gene rule | PMID
ATP:selenate adenylyltransferase | Selenate + ATP <-> Adenylylselenate + PPi | cytosol | 2.7.7.4 | rter:IDM49_05390 or tmo:TMO_0687 or gfe:Gferi_06085 or cad:Curi_c25190 | -
Hydrogen selenide:NADP+ oxidoreductase | Selenite + 3 NADPH + 4 H+ <-> Selenide + 3 H2O + 3 NADP | cytosol | 1.8.1.-, 1.8.1.9 | ott:OTT_1543 or ott:OTT_1322 or hlc:CHINAEXTREME10590 or git:C6V83_10585 | -
methaneselenol:NADP+ oxidoreductase | Methylselenic acid + 2 NADPH + 3 H+ <-> Methaneselenol + 2 H2O + 2 NADP | cytosol | 1.8.1.9 | ott:OTT_1543 or ott:OTT_1322 or hlc:CHINAEXTREME10590 or git:C6V83_10585 | -
Selenomethionine methanethiol-lyase (deaminating) | Selenomethionine + H2O <-> Methaneselenol + NH3 + 2-Oxobutyrate | cytosol | 4.4.1.1, 4.4.1.11 | cbi:CLJ_B0032 | -
5-methyltetrahydropteroyltri-L-glutamate:L-selenohomocysteine Se-methyltransferase | 5-Methyltetrahydropteroyltri-L-glutamate + Selenohomocysteine <-> Tetrahydropteroyltri-L-glutamate + Selenomethionine | cytosol | 2.1.1.13, 2.1.1.14 | daa:AKL17_2636 | -

Genes: rter:IDM49_05390, tmo:TMO_0687, gfe:Gferi_06085, cad:Curi_c25190, ott:OTT_1543, ott:OTT_1322, hlc:CHINAEXTREME10590, git:C6V83_10585, cbi:CLJ_B0032, daa:AKL17_2636